One subsystem of AGORA2 Yersinia enterocolitica IP2222, a genome-scale metabolic model of Yersinia enterocolitica IP2222, version 2.01: 22 reactions and 18 genes.

- 2-Octaprenyl-3-methyl-6-methoxy-1,4-benzoquinone + Nicotinamide adenine dinucleotide phosphate - reduced + O2 → Water + Nicotinamide adenine dinucleotide phosphate + 2-Octaprenyl-3-methyl-5-hydroxy-6-methoxy-1,4-benzoquinone in the cytosol. oxidoreductase (EC 1.14.13.-), encoded by WP_026018180.1 or YEPO36_RS04555.
- S-Adenosyl-L-methionine + 2-Octaprenyl-3-methyl-5-hydroxy-6-methoxy-1,4-benzoquinone ⇌ S-Adenosyl-L-homocysteine + Ubiquinone-8 in the cytosol. 3-demethylubiquinone-9 3-o-methyltransferase (EC 2.1.1.64), encoded by YEPO36_RS12875.
- chorismate → 4-hydroxybenzoate + Pyruvate in the cytosol. Chorismate pyruvate lyase (EC 4.1.3.40), encoded by YEPO36_RS00100 or WP_019082198.1.
- 4-hydroxybenzoate + all-trans-Octaprenyl diphosphate → 3-Octaprenyl-4-hydroxybenzoate + Diphosphate in the cytosol. Hydroxybenzoate octaprenyltransferase (EC 2.5.1.39), encoded by YEPO36_RS00105.
- 3-Octaprenyl-4-hydroxybenzoate + proton → 2-Octaprenylphenol + Carbon dioxide in the cytosol. Octaprenyl-hydroxybenzoate decarboxylase (EC 4.1.1.-), encoded by YEPO36_RS20775 or YEPO36_RS13230.
- 2-Octaprenylphenol + proton + Nicotinamide adenine dinucleotide phosphate - reduced + O2 → 2-Octaprenyl-6-hydroxyphenol + Water + Nicotinamide adenine dinucleotide phosphate in the cytosol. R04987 (EC 1.14.13.-), encoded by YEPO36_RS20810.
- 2-Octaprenyl-6-hydroxyphenol + S-Adenosyl-L-methionine → 2-Octaprenyl-6-methoxyphenol + S-Adenosyl-L-homocysteine + proton in the cytosol. 2-octaprenyl-6-hydroxyphenol methylase (EC 2.1.1.222, 2.1.1.64), encoded by YEPO36_RS12875.
- 2-Octaprenyl-6-methoxyphenol + O2 → 2-Octaprenyl-6-methoxy-1,4-benzoquinone + Water in the cytosol. 2-octaprenyl-6-methoxyphenol hydroxylase (EC 1.14.13.-), encoded by YEPO36_RS02155.
- 2-Octaprenyl-6-methoxyphenol + 2 ATP + 3 Water + Nicotinamide adenine dinucleotide → 2-Octaprenyl-6-methoxy-1,4-benzoquinol + 2 ADP + 3 proton + Nicotinamide adenine dinucleotide - reduced + 2 hydrogenphosphate in the cytosol. 2-octaprenyl-6-methoxyphenol hydroxylase (anaerobic) (EC 1.14.13.-), no gene assigned.
- 2-Octaprenyl-6-methoxy-1,4-benzoquinol + S-Adenosyl-L-methionine → 2-Octaprenyl-3-methyl-6-methoxy- 1,4-benzoquinol + S-Adenosyl-L-homocysteine + proton in the cytosol. 2-Octaprenyl-6-methoxy-benzoquinol methylase (EC 2.1.1.201), no gene assigned.
- 2-Octaprenyl-3-methyl-6-methoxy- 1,4-benzoquinol + 2 ATP + 3 Water + Nicotinamide adenine dinucleotide → 2-Octaprenyl-3-methyl-5-hydroxy-6-methoxy-1,4-benzoquinol + 2 ADP + 3 proton + Nicotinamide adenine dinucleotide - reduced + 2 hydrogenphosphate in the cytosol. 2-Octaprenyl-3-methyl-6-methoxy-1,4-benzoquinol hydroxylase (anaerobic) (EC 1.14.13.-), no gene assigned.
- 2-Octaprenyl-3-methyl-5-hydroxy-6-methoxy-1,4-benzoquinol + S-Adenosyl-L-methionine → S-Adenosyl-L-homocysteine + proton + Ubiquinol-8 in the cytosol. 3-Dimethylubiquinonol 3-methyltransferase (EC 2.1.1.64), no gene assigned.
- 2-Octaprenylphenol + 2 ATP + 3 Water + Nicotinamide adenine dinucleotide → 2-Octaprenyl-6-hydroxyphenol + 2 ADP + 3 proton + Nicotinamide adenine dinucleotide - reduced + 2 hydrogenphosphate in the cytosol. 2-Octaprenylphenol hydroxylase (anaerobic), no gene assigned.
- chorismate ⇌ Isochorismate in the cytosol. isochorismate synthase (EC 5.4.99.6), encoded by YEPO36_RS12945 or (WP_019083534.1 or YEPO36_RS12945) or (WP_019083534.1 or YEPO36_RS12945).
- 2-Oxoglutarate + proton + Isochorismate → 2-Succinyl-5-enolpyruvyl-6-hydroxy-3-cyclohexene-1-carboxylate + Carbon dioxide in the cytosol. 2-succinyl-5-enolpyruvyl-6-hydroxy-3-cyclohexene-1-carboxylic-acid synthase (EC 2.2.1.9), no gene assigned.
- 2-Succinyl-5-enolpyruvyl-6-hydroxy-3-cyclohexene-1-carboxylate → 2-Succinyl-6-hydroxy-2,4-cyclohexadiene-1-carboxylate + Pyruvate in the cytosol. 2-succinyl-6-hydroxy-2,4-cyclohexadiene-1-carboxylate synthase (EC 4.2.99.20), encoded by YEPO36_RS12935 or WP_019083533.1.
- 2-Succinyl-6-hydroxy-2,4-cyclohexadiene-1-carboxylate → Water + o-Succinylbenzoate in the cytosol. O-succinylbenzoate-CoA synthase (EC 4.2.1.-), encoded by YEPO36_RS12925 or WP_019083532.1.
- ATP + Coenzyme A + o-Succinylbenzoate → AMP + Diphosphate + O-Succinylbenzoyl-CoA in the cytosol. o-succinylbenzoate-CoA ligase (EC 6.2.1.26), encoded by YEPO36_RS12920.
- proton + O-Succinylbenzoyl-CoA → 1,4-Dihydroxy-2-naphthoyl-CoA + Water in the cytosol. 1,4-dihydroxy-2-naphthoyl-CoA synthase, encoded by YEPO36_RS12930.
- O-Succinylbenzoyl-CoA → Coenzyme A + 1,4-Dihydroxy-2-naphthoate in the cytosol. naphthoate synthase (EC 4.1.3.36), encoded by YEPO36_RS12930.
- 1,4-Dihydroxy-2-naphthoate + proton + all-trans-Octaprenyl diphosphate → 2-Demethylmenaquinol 8 + Carbon dioxide + Diphosphate in the cytosol. 1,4-dihydroxy-2-naphthoate octaprenyltransferase (EC 2.5.1.74), no gene assigned.
- 2-Demethylmenaquinol 8 + S-Adenosyl-L-methionine → S-Adenosyl-L-homocysteine + proton + Menaquinol 8 in the cytosol. S-adenosylmethione:2-demthylmenaquinole methyltransferase (menaquinone 8) (EC 2.1.1.163), no gene assigned.

Genes: WP_026018180.1, YEPO36_RS04555, YEPO36_RS02155, YEPO36_RS00100, WP_019082198.1, YEPO36_RS12930, YEPO36_RS12875, YEPO36_RS00105, YEPO36_RS12945, WP_019083534.1, YEPO36_RS20810, YEPO36_RS20775, YEPO36_RS13230, YEPO36_RS12935, WP_019083533.1, YEPO36_RS12920, YEPO36_RS12925, WP_019083532.1

Subsystem: Ubiquinone and other terpenoid-quinone biosynthesis